Pathway: Biosynthesis of secondary metabolites - Candida orthopsilosis (part 2 of 3)
KEGG pathway cot01110
Organism: Candida orthopsilosis (Eukaryotes > Fungi > Ascomycetes > Pichiomycetes)
Genes are placed on KEGG's reference pathway by orthology. The organism may not use every step.

## Pantothenate biosynthesis, valine/L-aspartate => pantothenate (module M00119, partly present)
Step 2: 3-Methyl-2-oxobutanoic acid <=> 2-Dehydropantoate. 5,10-Methylenetetrahydrofolate + 3-Methyl-2-oxobutanoic acid + H2O <=> Tetrahydrofolate + 2-Dehydropantoate (R01226, EC 2.1.2.11). Catalysed by 3-methyl-2-oxobutanoate hydroxymethyltransferase: CORT_0B06980.
Step 3: 2-Dehydropantoate <=> (R)-Pantoate. (R)-Pantoate + NADP+ <=> 2-Dehydropantoate + NADPH + H+ (R02472, EC 1.1.1.169). Catalysed by 2-dehydropantoate 2-reductase: CORT_0B02770.
Step 4: New starting compound: L-Aspartate <=> beta-Alanine. L-Aspartate <=> beta-Alanine + CO2 (R00489, EC 4.1.1.15). Catalysed by glutamate decarboxylase: CORT_0A04600, CORT_0D07340.
Step 5: (R)-Pantoate + beta-Alanine <=> Pantothenate. ATP + (R)-Pantoate + beta-Alanine <=> AMP + Diphosphate + Pantothenate (R02473, EC 6.3.2.1). Catalysed by pantoate--beta-alanine ligase: CORT_0A01080.

## Ornithine-ammonia cycle (module M00978, partly present)
Step 1: Ammonia <=> L-Glutamine. ATP + L-Glutamate + Ammonia <=> ADP + Orthophosphate + L-Glutamine (R00253, EC 6.3.1.2). Catalysed by glutamine synthetase: CORT_0D03450.
Step 2: L-Glutamine <=> Carbamoyl phosphate. 2 ATP + L-Glutamine + HCO3- + H2O <=> 2 ADP + Orthophosphate + L-Glutamate + Carbamoyl phosphate (R00575, EC 6.3.5.5). Catalysed by carbamoyl-phosphate synthase large subunit: CORT_0A03070; carbamoyl-phosphate synthase small subunit: CORT_0E01100; carbamoyl-phosphate synthase / aspartate carbamoyltransferase: CORT_0D03260.
Step 3: Carbamoyl phosphate <=> L-Citrulline. Carbamoyl phosphate + L-Ornithine <=> Orthophosphate + L-Citrulline (R01398, EC 2.1.3.3). Catalysed by ornithine carbamoyltransferase: CORT_0F02520.
Step 4: L-Citrulline <=> N-(L-Arginino)succinate. ATP + L-Citrulline + L-Aspartate <=> AMP + Diphosphate + N-(L-Arginino)succinate (R01954, EC 6.3.4.5). Catalysed by argininosuccinate synthase: CORT_0A04110.
Step 5: N-(L-Arginino)succinate <=> L-Arginine. N-(L-Arginino)succinate <=> Fumarate + L-Arginine (R01086, EC 4.3.2.1). Catalysed by argininosuccinate lyase: CORT_0G03950.
Step 6: L-Arginine <=> CO2 + Ammonia. Reaction R13308. No gene is listed for this step.

## Further reactions
Cycloartenol <=> 24-Methylidenecycloartanol. Cycloartenol + S-Adenosyl-L-methionine <=> 24-Methylidenecycloartanol + S-Adenosyl-L-homocysteine (R07481, EC 2.1.1.41). Catalysed by sterol 24-C-methyltransferase: CORT_0C04430.
Obtusifoliol <=> 4alpha-Methyl-5alpha-ergosta-8,14,24(28)-trien-3beta-ol. Obtusifoliol + 3 [Reduced NADPH---hemoprotein reductase] + 3 Oxygen <=> 4alpha-Methyl-5alpha-ergosta-8,14,24(28)-trien-3beta-ol + Formate + 3 [Oxidized NADPH---hemoprotein reductase] + 4 H2O (R05731, EC 1.14.14.154). Catalysed by sterol 14alpha-demethylase: CORT_0E05900.
4alpha-Methyl-5alpha-ergosta-8,14,24(28)-trien-3beta-ol <=> 4alpha-Methylfecosterol. 4alpha-Methyl-5alpha-ergosta-8,14,24(28)-trien-3beta-ol + NADPH + H+ <=> 4alpha-Methylfecosterol + NADP+ (R07483, EC 1.3.1.70). Catalysed by Delta14-sterol reductase: CORT_0C05300.
Delta7-Avenasterol <=> 5-Dehydroavenasterol. Delta7-Avenasterol + 2 Ferrocytochrome b5 + Oxygen + 2 H+ <=> 5-Dehydroavenasterol + 2 Ferricytochrome b5 + 2 H2O (R07486, EC 1.14.19.20). Catalysed by Delta7-sterol 5-desaturase: CORT_0B06770.
OPC8-CoA <=> trans-2-Enoyl-OPC8-CoA. OPC8-CoA + FAD <=> trans-2-Enoyl-OPC8-CoA + FADH2 (R07888, EC 1.3.3.6). Catalysed by acyl-CoA oxidase: CORT_0C01430, CORT_0C01540.
3-Oxo-OPC8-CoA <=> OPC6-CoA. OPC6-CoA + Acetyl-CoA <=> CoA + 3-Oxo-OPC8-CoA (R07891, EC 2.3.1.16). Catalysed by acetyl-CoA acyltransferase 1: CORT_0A00130, CORT_0A12280, CORT_0D07230.
OPC6-CoA <=> trans-2-Enoyl-OPC6-CoA. OPC6-CoA + FAD <=> trans-2-Enoyl-OPC6-CoA + FADH2 (R07892, EC 1.3.3.6). Catalysed by acyl-CoA oxidase: CORT_0C01430, CORT_0C01540.
3-Oxo-OPC6-CoA <=> OPC4-CoA. OPC4-CoA + Acetyl-CoA <=> CoA + 3-Oxo-OPC6-CoA (R07895, EC 2.3.1.16). Catalysed by acetyl-CoA acyltransferase 1: CORT_0A00130, CORT_0A12280, CORT_0D07230.
OPC4-CoA <=> trans-2-Enoyl-OPC4-CoA. OPC4-CoA + FAD <=> trans-2-Enoyl-OPC4-CoA + FADH2 (R07896, EC 1.3.3.6). Catalysed by acyl-CoA oxidase: CORT_0C01430, CORT_0C01540.
3-Oxo-OPC4-CoA <=> (+)-7-Isojasmonic acid CoA. (+)-7-Isojasmonic acid CoA + Acetyl-CoA <=> CoA + 3-Oxo-OPC4-CoA (R07899, EC 2.3.1.16). Catalysed by acetyl-CoA acyltransferase 1: CORT_0A00130, CORT_0A12280, CORT_0D07230.
L-Glutamate <=> L-Glutamyl-tRNA(Glu). tRNA(Glu) + L-Glutamate + ATP <=> L-Glutamyl-tRNA(Glu) + Diphosphate + AMP (R05578, EC 6.1.1.17). Catalysed by glutamyl-tRNA synthetase: CORT_0A02390, CORT_0H01130.
4-Hydroxybenzoate + all-trans-Polyprenyl diphosphate <=> 4-Hydroxy-3-polyprenylbenzoate. all-trans-Polyprenyl diphosphate + 4-Hydroxybenzoate <=> 4-Hydroxy-3-polyprenylbenzoate + Diphosphate (R05000, EC 2.5.1.39). Catalysed by 4-hydroxybenzoate polyprenyltransferase: CORT_0D00270.
2-Methoxy-6-all-trans-polyprenyl-1,4-benzoquinol <=> 5-Methoxy-2-methyl-3-(all-trans-polyprenyl)benzene-1,4-diol. S-Adenosyl-L-methionine + 2-Methoxy-6-all-trans-polyprenyl-1,4-benzoquinol <=> S-Adenosyl-L-homocysteine + 5-Methoxy-2-methyl-3-(all-trans-polyprenyl)benzene-1,4-diol (R09737, EC 2.1.1.201). Catalysed by 2-methoxy-6-polyprenyl-1,4-benzoquinol methylase: CORT_0A08540.
D-Fructose 6-phosphate <=> D-Mannose 6-phosphate. D-Mannose 6-phosphate <=> D-Fructose 6-phosphate (R00772, EC 5.3.1.8). Catalysed by mannose-6-phosphate isomerase: CORT_0C05450.
D-Mannose 6-phosphate <=> D-Mannose 1-phosphate (R01818, EC 5.4.2.8). Catalysed by phosphomannomutase: CORT_0B07700.
D-Mannose 1-phosphate <=> GDP-mannose. GTP + D-Mannose 1-phosphate <=> Diphosphate + GDP-mannose (R00885, EC 2.7.7.13). Catalysed by mannose-1-phosphate guanylyltransferase: CORT_0C01250.
L-Methionine <=> S-Adenosyl-L-methionine. Orthophosphate + Diphosphate + S-Adenosyl-L-methionine <=> ATP + L-Methionine + H2O (R00177, EC 2.5.1.6). Catalysed by S-adenosylmethionine synthetase: CORT_0A07320.
Amylose <=> Starch (R02110, EC 2.4.1.18). Catalysed by 1,4-alpha-glucan branching enzyme: CORT_0H02280.
dTDP-glucose <=> dTDP-4-oxo-6-deoxy-D-glucose. dTDP-glucose <=> dTDP-4-oxo-6-deoxy-D-glucose + H2O (R06513, EC 4.2.1.46). Catalysed by dTDP-glucose 4,6-dehydratase: CORT_0B07400.
L-Arogenate <=> L-Phenylalanine. L-Arogenate <=> L-Phenylalanine + H2O + CO2 (R00691, EC 4.2.1.51). Catalysed by prephenate dehydratase: CORT_0B04120.
O-Acetyl-L-serine + Hydrogen sulfide <=> L-Cysteine. O-Acetyl-L-serine + Hydrogen sulfide <=> L-Cysteine + Acetate (R00897, EC 2.5.1.47). Catalysed by cysteine synthase: CORT_0F03050, CORT_0H00820; O-acetylhomoserine/O-acetylserine sulfhydrylase: CORT_0E02210.
trans,trans-Farnesyl diphosphate <=> ditrans,polycis-Polyprenyl diphosphate. trans,trans-Farnesyl diphosphate + n Isopentenyl diphosphate <=> ditrans,polycis-Polyprenyl diphosphate + n Diphosphate (R05556, EC 2.5.1.87). Catalysed by ditrans,polycis-polyprenyl diphosphate synthase: CORT_0F00300, CORT_0G01180; dehydrodolichyl diphosphate syntase complex subunit NUS1: CORT_0C04950.
trans,trans-Farnesyl diphosphate <=> all-trans-Hexaprenyl diphosphate. trans,trans-Farnesyl diphosphate + 3 Isopentenyl diphosphate <=> all-trans-Hexaprenyl diphosphate + 3 Diphosphate (R09245, EC 2.5.1.83). Catalysed by hexaprenyl diphosphate synthase: CORT_0A03790.
trans,trans-Farnesyl diphosphate <=> S-Farnesyl protein. trans,trans-Farnesyl diphosphate + Protein-cysteine <=> S-Farnesyl protein + Diphosphate (R09844, EC 2.5.1.58). Catalysed by protein farnesyltransferase subunit beta: CORT_0B03140; protein farnesyltransferase/geranylgeranyltransferase type-1 subunit alpha: CORT_0A05300.
S-Farnesyl protein <=> Protein C-terminal S-farnesyl-L-cysteine. S-Farnesyl protein + H2O <=> Protein C-terminal S-farnesyl-L-cysteine + Peptide (R09845, EC 3.4.24.84). Catalysed by STE24 endopeptidase: CORT_0E02280; intramembrane prenyl-peptidase: CORT_0B00860.
Protein C-terminal S-farnesyl-L-cysteine <=> Protein C-terminal S-farnesyl-L-cysteine methyl ester. S-Adenosyl-L-methionine + Protein C-terminal S-farnesyl-L-cysteine <=> S-Adenosyl-L-homocysteine + Protein C-terminal S-farnesyl-L-cysteine methyl ester (R04496, EC 2.1.1.100). Catalysed by protein-S-isoprenylcysteine O-methyltransferase: CORT_0F04700, CORT_0F04710.
Lanosterol <=> 4,4-Dimethyl-5alpha-cholesta-8,14,24-trien-3beta-ol. Lanosterol + 6 Reduced ferredoxin + 6 H+ + 3 Oxygen <=> 4,4-Dimethyl-5alpha-cholesta-8,14,24-trien-3beta-ol + Formate + 6 Oxidized ferredoxin + 4 H2O (R12323, EC 1.14.15.36). Catalysed by sterol 14alpha-demethylase: CORT_0E05900.
Acyl-carrier protein + Malonyl-CoA <=> Malonyl-[acyl-carrier protein]. Malonyl-CoA + Acyl-carrier protein <=> CoA + Malonyl-[acyl-carrier protein] (R01626, EC 2.3.1.39). Catalysed by [acyl-carrier-protein] S-malonyltransferase: CORT_0D04810.
Acetyl-CoA <=> Malonyl-CoA. ATP + Acetyl-CoA + HCO3- <=> ADP + Orthophosphate + Malonyl-CoA (R00742, EC 6.4.1.2). Catalysed by acetyl-CoA carboxylase / biotin carboxylase 1: CORT_0A04090.
Acetaldehyde <=> Acetate. Acetaldehyde + NAD+ + H2O <=> Acetate + NADH + H+ (R00710, EC 1.2.1.3). Catalysed by aldehyde dehydrogenase (NAD+): CORT_0A11550, CORT_0B10550, CORT_0D04080, CORT_0G03110.
Acetate <=> Acetyl-CoA. ATP + Acetate + CoA <=> AMP + Diphosphate + Acetyl-CoA (R00235, EC 6.2.1.1). Catalysed by acetyl-CoA synthetase: CORT_0B08170, CORT_0C05220.
Propanoyl-CoA + Acetyl-CoA <=> 2-Methylacetoacetyl-CoA. Propanoyl-CoA + Acetyl-CoA <=> CoA + 2-Methylacetoacetyl-CoA (R00927, EC 2.3.1.16). Catalysed by acetyl-CoA acyltransferase 1: CORT_0A00130, CORT_0A12280, CORT_0D07230.
cis-beta-D-Glucosyl-2-hydroxycinnamate <=> cis-2-Hydroxycinnamate. cis-beta-D-Glucosyl-2-hydroxycinnamate + H2O <=> cis-2-Hydroxycinnamate + D-Glucose (R04998, EC 3.2.1.21). Catalysed by beta-glucosidase: CORT_0D01030.
Very-long-chain acyl-CoA + Malonyl-CoA <=> Very-long-chain 3-oxoacyl-CoA. Very-long-chain acyl-CoA + Malonyl-CoA <=> Very-long-chain 3-oxoacyl-CoA + CO2 + CoA (R10825, EC 2.3.1.199). Catalysed by fatty acid elongase 2: CORT_0D01380; fatty acid elongase 3: CORT_0A11090.
Malonyl-CoA <=> Dodecanoyl-[acyl-carrier protein]. Malonyl-CoA + Acetyl-CoA <=> Dodecanoyl-[acyl-carrier protein] (R11671). Catalysed by 3-oxoacyl-[acyl-carrier protein] reductase: CORT_0A02560; [acyl-carrier-protein] S-malonyltransferase: CORT_0D04810.
4-Hydroxybenzoate + all-trans-Nonaprenyl diphosphate <=> 3-Nonaprenyl-4-hydroxybenzoate. all-trans-Nonaprenyl diphosphate + 4-Hydroxybenzoate <=> Diphosphate + 3-Nonaprenyl-4-hydroxybenzoate (R07273, EC 2.5.1.39). Catalysed by 4-hydroxybenzoate polyprenyltransferase: CORT_0D00270.
L-Phenylalanine <=> Phenylpyruvate. L-Phenylalanine + Pyruvate <=> Phenylpyruvate + L-Alanine (R00692, EC 2.6.1.58). Catalysed by aromatic amino acid aminotransferase II: CORT_0B00660.
L-Aspartate <=> Oxaloacetate. L-Aspartate + 2-Oxoglutarate <=> Oxaloacetate + L-Glutamate (R00355, EC 2.6.1.1). Catalysed by aspartate aminotransferase, cytoplasmic: CORT_0E00470, CORT_0G02000; aspartate aminotransferase, mitochondrial: CORT_0A05860.
Oxaloacetate <=> Phosphoenolpyruvate. ATP + Oxaloacetate <=> ADP + Phosphoenolpyruvate + CO2 (R00341, EC 4.1.1.49). Catalysed by phosphoenolpyruvate carboxykinase (ATP): CORT_0A00610.
Pyruvate <=> Phosphoenolpyruvate. ATP + Pyruvate <=> ADP + Phosphoenolpyruvate (R00200, EC 2.7.1.40). Catalysed by pyruvate kinase: CORT_0A08530.
Pyruvate <=> Acetyl-CoA. Pyruvate + CoA + NAD+ <=> Acetyl-CoA + CO2 + NADH + H+ (R00209, EC 1.2.1.104). Catalysed by pyruvate dehydrogenase E1 component subunit alpha: CORT_0B00130; pyruvate dehydrogenase E1 component subunit beta: CORT_0E02980; dihydrolipoyl dehydrogenase: CORT_0D06080; pyruvate dehydrogenase E2 component (dihydrolipoyllysine-residue acetyltransferase): CORT_0H01640.
Dopamine <=> 3,4-Dihydroxyphenylacetaldehyde. Dopamine + H2O + Oxygen <=> 3,4-Dihydroxyphenylacetaldehyde + Ammonia + Hydrogen peroxide (R04300, EC 1.4.3.21). Catalysed by primary-amine oxidase: CORT_0A10990, CORT_0B05660.
L-Tyrosine <=> 3-(4-Hydroxyphenyl)pyruvate. L-Tyrosine + 2-Oxoglutarate <=> 3-(4-Hydroxyphenyl)pyruvate + L-Glutamate (R00734, EC 2.6.1.1, 2.6.1.5, 2.6.1.57, 2.6.1.9). Catalysed by histidinol-phosphate aminotransferase: CORT_0E02430; aromatic amino acid aminotransferase I / 2-aminoadipate transaminase: CORT_0A12760; aromatic amino acid aminotransferase II: CORT_0B00660; aspartate aminotransferase, cytoplasmic: CORT_0E00470, CORT_0G02000; aspartate aminotransferase, mitochondrial: CORT_0A05860.
L-Tyrosine <=> 3-(4-Hydroxyphenyl)pyruvate. L-Tyrosine + Pyruvate <=> 3-(4-Hydroxyphenyl)pyruvate + L-Alanine (R09254, EC 2.6.1.58). Catalysed by aromatic amino acid aminotransferase II: CORT_0B00660.
Geranylgeranyl diphosphate <=> all-trans-Hexaprenyl diphosphate. Geranylgeranyl diphosphate + 2 Isopentenyl diphosphate <=> all-trans-Hexaprenyl diphosphate + 2 Diphosphate (R09246, EC 2.5.1.82). Catalysed by hexaprenyl diphosphate synthase: CORT_0A03790.
Dimethylallyl diphosphate <=> tRNA containing 6-isopentenyladenosine. Dimethylallyl diphosphate + tRNA adenine <=> Diphosphate + tRNA containing 6-isopentenyladenosine (R01122, EC 2.5.1.75). Catalysed by tRNA dimethylallyltransferase: CORT_0A06860.
Menaquinone <=> Menaquinol. Menaquinone + H+ + NADH <=> Menaquinol + NAD+ (R02964, EC 1.6.5.2). Catalysed by NAD(P)H dehydrogenase (quinone): CORT_0C06190, CORT_0C06200, CORT_0D04250, CORT_0D04260.
Phylloquinol <=> Phylloquinone. Phylloquinone + NADH + H+ <=> Phylloquinol + NAD+ (R03816, EC 1.6.5.2). Catalysed by NAD(P)H dehydrogenase (quinone): CORT_0C06190, CORT_0C06200, CORT_0D04250, CORT_0D04260.
L-Glutamate <=> 2-Oxoglutarate. 2 L-Glutamate + NAD+ <=> L-Glutamine + 2-Oxoglutarate + NADH + H+ (R00093, EC 1.4.1.14). Catalysed by glutamate synthase (NADH): CORT_0A06160.
2-Oxoglutarate <=> (R)-2-Hydroxybutane-1,2,4-tricarboxylate. Acetyl-CoA + H2O + 2-Oxoglutarate <=> (R)-2-Hydroxybutane-1,2,4-tricarboxylate + CoA (R00271, EC 2.3.3.14). Catalysed by homocitrate synthase: CORT_0A12020, CORT_0B06650.
(R)-2-Hydroxybutane-1,2,4-tricarboxylate <=> (Z)-But-1-ene-1,2,4-tricarboxylate. (R)-2-Hydroxybutane-1,2,4-tricarboxylate <=> (Z)-But-1-ene-1,2,4-tricarboxylate + H2O (R03444, EC 4.2.1.-). Catalysed by homoaconitase: CORT_0D05440.
2-Oxoglutarate <=> Succinyl-CoA. 2-Oxoglutarate + CoA + NAD+ <=> Succinyl-CoA + CO2 + NADH + H+ (R08549, EC 1.2.1.105). Catalysed by 2-oxoglutarate dehydrogenase E1 component: CORT_0B04070; dihydrolipoyl dehydrogenase: CORT_0D06080; 2-oxoglutarate dehydrogenase E2 component (dihydrolipoamide succinyltransferase): CORT_0D04450.
L-Glutamate <=> L-Glutamyl 5-phosphate. ATP + L-Glutamate <=> ADP + L-Glutamyl 5-phosphate (R00239, EC 2.7.2.11). Catalysed by glutamate 5-kinase: CORT_0D00290.
L-Glutamate <=> N-Acetyl-L-glutamate. Acetyl-CoA + L-Glutamate <=> CoA + N-Acetyl-L-glutamate (R00259, EC 2.3.1.1). Catalysed by amino-acid N-acetyltransferase: CORT_0B09190; glutamate N-acetyltransferase / amino-acid N-acetyltransferase: CORT_0H01230.
N-Acetyl-L-glutamate <=> N-Acetyl-L-glutamate 5-phosphate. ATP + N-Acetyl-L-glutamate <=> ADP + N-Acetyl-L-glutamate 5-phosphate (R02649, EC 2.7.2.8). Catalysed by N-acetyl-gamma-glutamyl-phosphate reductase / acetylglutamate kinase: CORT_0A06960.
Uroporphyrinogen I <=> Coproporphyrinogen I. Uroporphyrinogen I <=> Coproporphyrinogen I + 4 CO2 (R04972, EC 4.1.1.37). Catalysed by uroporphyrinogen decarboxylase: CORT_0C03480.
Coproporphyrinogen III <=> Coproporphyrin III. Coproporphyrinogen III + 3 Oxygen <=> Coproporphyrin III + 3 Hydrogen peroxide (R04178, EC 1.3.3.15). Catalysed by protoporphyrinogen/coproporphyrinogen III oxidase: CORT_0A04790.
Heme <=> Heme O. Heme + H2O + trans,trans-Farnesyl diphosphate <=> Heme O + Diphosphate (R07411, EC 2.5.1.141). Catalysed by heme o synthase: CORT_0F01740.
Heme O <=> Heme A. Heme O + H2O + 2 Acceptor <=> Heme A + 2 Reduced acceptor (R07412, EC 1.17.99.9). Catalysed by heme a synthase: CORT_0F03890.
3-Phospho-D-glycerate <=> 3-Phospho-D-glyceroyl phosphate. ATP + 3-Phospho-D-glycerate <=> ADP + 3-Phospho-D-glyceroyl phosphate (R01512, EC 2.7.2.3). Catalysed by phosphoglycerate kinase: CORT_0F03920.
3-Phospho-D-glycerate <=> 3-Phosphonooxypyruvate. 3-Phospho-D-glycerate + NAD+ <=> 3-Phosphonooxypyruvate + NADH + H+ (R01513, EC 1.1.1.95). Catalysed by D-3-phosphoglycerate dehydrogenase / 2-oxoglutarate reductase: CORT_0A05120.
L-Serine <=> Pyruvate. L-Serine <=> Pyruvate + Ammonia (R00220, EC 4.3.1.17, 4.3.1.19). Catalysed by threonine dehydratase: CORT_0B06010; L-serine/L-threonine ammonia-lyase: CORT_0A13260, CORT_0E00490.
L-Serine <=> O-Phospho-L-serine. O-Phospho-L-serine + H2O <=> L-Serine + Orthophosphate (R00582, EC 3.1.3.3). Catalysed by phosphoserine phosphatase: CORT_0A11650.
O-Phospho-L-serine <=> 3-Phosphonooxypyruvate. O-Phospho-L-serine + 2-Oxoglutarate <=> 3-Phosphonooxypyruvate + L-Glutamate (R04173, EC 2.6.1.52). Catalysed by phosphoserine aminotransferase: CORT_0B05990.
L-Serine <=> L-Cysteine. L-Serine + Hydrogen sulfide <=> L-Cysteine + H2O (R00891, EC 4.2.1.22). Catalysed by cystathionine beta-synthase: CORT_0B07990.
L-Serine <=> L-Cystathionine. L-Serine + L-Homocysteine <=> L-Cystathionine + H2O (R01290, EC 4.2.1.22). Catalysed by cystathionine beta-synthase: CORT_0B07990.
L-Cystathionine <=> L-Cysteine. L-Cystathionine + H2O <=> L-Cysteine + Ammonia + 2-Oxobutanoate (R01001, EC 4.4.1.1). Catalysed by cystathionine gamma-lyase: CORT_0G02290.
L-Cystathionine <=> L-Homocysteine. L-Cystathionine + H2O <=> L-Homocysteine + Ammonia + Pyruvate (R01286, EC 4.4.1.13). Catalysed by cysteine-S-conjugate beta-lyase: CORT_0A12710.
2-Oxo-5-methylthiopentanoic acid <=> Homomethionine. 2-Oxo-5-methylthiopentanoic acid + L-Amino acid <=> Homomethionine + 2-Oxo acid (R08622, EC 2.6.1.-). Catalysed by branched-chain amino acid aminotransferase: CORT_0A10430, CORT_0D07010.
L-Homocysteine <=> L-Methionine. 5-Methyltetrahydropteroyltri-L-glutamate + L-Homocysteine <=> Tetrahydropteroyltri-L-glutamate + L-Methionine (R04405, EC 2.1.1.14). Catalysed by 5-methyltetrahydropteroyltriglutamate--homocysteine methyltransferase: CORT_0A02840.
2-Phospho-D-glycerate <=> Phosphoenolpyruvate. 2-Phospho-D-glycerate <=> Phosphoenolpyruvate + H2O (R00658, EC 4.2.1.11). Catalysed by enolase 1/2/3: CORT_0A06360, CORT_0A06570.
2-Phospho-D-glycerate <=> 3-Phospho-D-glycerate (R01518, EC 5.4.2.11). Catalysed by 2,3-bisphosphoglycerate-dependent phosphoglycerate mutase: CORT_0A11150, CORT_0B08190.
Ammonia <=> L-Glutamine. L-Glutamine + H2O <=> L-Glutamate + Ammonia (R00256, EC 6.3.5.5). Catalysed by carbamoyl-phosphate synthase large subunit: CORT_0A03070; carbamoyl-phosphate synthase small subunit: CORT_0E01100; carbamoyl-phosphate synthase / aspartate carbamoyltransferase: CORT_0D03260.
L-Proline <=> (S)-1-Pyrroline-5-carboxylate. L-Proline + NAD+ <=> (S)-1-Pyrroline-5-carboxylate + NADH + H+ (R01248, EC 1.5.1.2). Catalysed by pyrroline-5-carboxylate reductase: CORT_0E02250.
L-Proline <=> (S)-1-Pyrroline-5-carboxylate. L-Proline + NADP+ <=> (S)-1-Pyrroline-5-carboxylate + NADPH + H+ (R01251, EC 1.5.1.2). Catalysed by pyrroline-5-carboxylate reductase: CORT_0E02250.
L-Proline <=> (S)-1-Pyrroline-5-carboxylate. L-Proline + Quinone <=> (S)-1-Pyrroline-5-carboxylate + Hydroquinone (R01253, EC 1.5.5.2). Catalysed by proline dehydrogenase: CORT_0F01320.
ATP + Glycerol <=> ADP + sn-Glycerol 3-phosphate (R00847, EC 2.7.1.30). Catalysed by glycerol kinase: CORT_0D03400.
Links sn-Glycerol 3-phosphate and Glycerol. sn-Glycerol 3-phosphate + H2O <=> Glycerol + Orthophosphate (R00841, EC 3.1.3.21). Catalysed by glycerol-1-phosphatase: CORT_0D07450.
ATP + Glycerone <=> ADP + Glycerone phosphate (R01011, EC 2.7.1.29). Catalysed by triose/dihydroxyacetone kinase / FAD-AMP lyase (cyclizing): CORT_0G01070.
ADP <=> ATP. ATP + H2O <=> ADP + Orthophosphate (R00086, EC 3.6.1.5). Catalysed by Golgi apyrase: CORT_0C04840, CORT_0E01960.
Links 1-Acylglycerol and Glycerol. 1-Acylglycerol + H2O <=> Glycerol + Fatty acid (R01351, EC 3.1.1.23). Catalysed by acylglycerol lipase: CORT_0D03850; acylglycerol lipase: CORT_0B06320.
Links D-Glyceraldehyde and D-Glycerate. D-Glyceraldehyde + NAD+ + H2O <=> D-Glycerate + NADH + H+ (R01752, EC 1.2.1.3). Catalysed by aldehyde dehydrogenase (NAD+): CORT_0A11550, CORT_0B10550, CORT_0D04080, CORT_0G03110.
Links Glycerol and Glycerone. Glycerol + NADP+ <=> Glycerone + NADPH + H+ (R01039, EC 1.1.1.156). Catalysed by glycerol 2-dehydrogenase (NADP+): CORT_0C00400.
Links Triacylglycerol and 1,2-Diacyl-sn-glycerol. Triacylglycerol + H2O <=> 1,2-Diacyl-sn-glycerol + Fatty acid (R02250, EC 3.1.1.3). Catalysed by triacylglycerol lipase: CORT_0B09890; TAG lipase / steryl ester hydrolase / phospholipase A2 / LPA acyltransferase: CORT_0D06530; TAG lipase / lysophosphatidylethanolamine acyltransferase: CORT_0E01130; lipase ATG15: CORT_0F03600.
1,2-Diacyl-sn-glycerol <=> Phosphatidate. Phosphatidate + H2O <=> 1,2-Diacyl-sn-glycerol + Orthophosphate (R02239, EC 3.1.3.4). Catalysed by phosphatidate phosphatase LPIN: CORT_0A13480; diacylglycerol diphosphate phosphatase / phosphatidate phosphatase: CORT_0A05560, CORT_0A07160, CORT_0A07450, CORT_0F04260, CORT_0H00940.
CDP-diacylglycerol <=> Phosphatidylserine. CDP-diacylglycerol + L-Serine <=> CMP + Phosphatidylserine (R01800, EC 2.7.8.8). Catalysed by CDP-diacylglycerol---serine O-phosphatidyltransferase: CORT_0A08330.
Phosphatidylserine <=> Phosphatidylethanolamine. Phosphatidylserine <=> Phosphatidylethanolamine + CO2 (R02055, EC 4.1.1.65). Catalysed by phosphatidylserine decarboxylase: CORT_0B07160, CORT_0F01710.
Phosphatidylethanolamine <=> Phosphatidate. Phosphatidylethanolamine + H2O <=> Ethanolamine + Phosphatidate (R02051, EC 3.1.4.4). Catalysed by phospholipase D1/2: CORT_0D03770.
Phosphatidate <=> CDP-diacylglycerol. CTP + Phosphatidate <=> Diphosphate + CDP-diacylglycerol (R01799, EC 2.7.7.41). Catalysed by phosphatidate cytidylyltransferase: CORT_0B02340.
Phosphatidylcholine <=> Phosphatidate. Phosphatidylcholine + H2O <=> Phosphatidate + Choline (R01310, EC 3.1.4.4). Catalysed by phospholipase D1/2: CORT_0D03770.
Phosphatidate <=> 1-Acyl-sn-glycerol 3-phosphate. Phosphatidate + CoA <=> 1-Acyl-sn-glycerol 3-phosphate + Acyl-CoA (R02241, EC 2.3.1.51). Catalysed by lysophosphatidate acyltransferase: CORT_0B04270; lysophospholipid acyltransferase: CORT_0C05730; TAG lipase / steryl ester hydrolase / phospholipase A2 / LPA acyltransferase: CORT_0D06530; 1-acylglycerol-3-phosphate O-acyltransferase: CORT_0B08310.
Links 1,2-Diacyl-sn-glycerol and Triacylglycerol. Phospholipid + 1,2-Diacyl-sn-glycerol <=> Lysophospholipid + Triacylglycerol (R05333, EC 2.3.1.158). Catalysed by phospholipid:diacylglycerol acyltransferase: CORT_0B11180.
1,2-Diacyl-sn-glycerol <=> Phosphatidate. CTP + 1,2-Diacyl-sn-glycerol <=> CDP + Phosphatidate (R09944, EC 2.7.1.174). Catalysed by diacylglycerol kinase (CTP): CORT_0A12290.
Phosphatidylcholine <=> (9Z,12Z,15Z)-Octadecatrienoic acid. Phosphatidylcholine + H2O <=> 1-Acyl-sn-glycero-3-phosphocholine + (9Z,12Z,15Z)-Octadecatrienoic acid (R07859, EC 3.1.1.4). Catalysed by TAG lipase / steryl ester hydrolase / phospholipase A2 / LPA acyltransferase: CORT_0D06530.
Phosphatidylethanolamine <=> Phosphatidyl-N-methylethanolamine. S-Adenosyl-L-methionine + Phosphatidylethanolamine <=> S-Adenosyl-L-homocysteine + Phosphatidyl-N-methylethanolamine (R02056, EC 2.1.1.17). Catalysed by phosphatidylethanolamine/phosphatidyl-N-methylethanolamine N-methyltransferase: CORT_0C03360; phosphatidylethanolamine N-methyltransferase: CORT_0A02720.
Phosphatidyl-N-methylethanolamine <=> Phosphatidyl-N-dimethylethanolamine. S-Adenosyl-L-methionine + Phosphatidyl-N-methylethanolamine <=> S-Adenosyl-L-homocysteine + Phosphatidyl-N-dimethylethanolamine (R03424, EC 2.1.1.71). Catalysed by phosphatidylethanolamine/phosphatidyl-N-methylethanolamine N-methyltransferase: CORT_0C03360.
Phosphatidyl-N-dimethylethanolamine <=> Phosphatidylcholine. S-Adenosyl-L-methionine + Phosphatidyl-N-dimethylethanolamine <=> S-Adenosyl-L-homocysteine + Phosphatidylcholine (R01320, EC 2.1.1.71). Catalysed by phosphatidylethanolamine/phosphatidyl-N-methylethanolamine N-methyltransferase: CORT_0C03360.
Phosphatidylethanolamine <=> 1,2-Diacyl-sn-glycerol. CDP-ethanolamine + 1,2-Diacyl-sn-glycerol <=> CMP + Phosphatidylethanolamine (R02057, EC 2.7.8.1). Catalysed by ethanolaminephosphotransferase: CORT_0G03300.
ADP <=> ATP. ATP + NDP <=> ADP + Nucleoside triphosphate (R00331, EC 2.7.4.6). Catalysed by nucleoside-diphosphate kinase: CORT_0F01480.
L-Ornithine <=> L-Glutamate 5-semialdehyde. L-Ornithine + 2-Oxoglutarate <=> L-Glutamate 5-semialdehyde + L-Glutamate (R00667, EC 2.6.1.13). Catalysed by ornithine--oxo-acid transaminase: CORT_0E02750.
L-Glutamate 5-semialdehyde <=> L-Glutamyl 5-phosphate. L-Glutamate 5-semialdehyde + Orthophosphate + NADP+ <=> L-Glutamyl 5-phosphate + NADPH + H+ (R03313, EC 1.2.1.41). Catalysed by glutamate-5-semialdehyde dehydrogenase: CORT_0C00190.
N-Acetyl-L-glutamate 5-semialdehyde <=> N-Acetyl-L-glutamate 5-phosphate. N-Acetyl-L-glutamate 5-semialdehyde + Orthophosphate + NADP+ <=> N-Acetyl-L-glutamate 5-phosphate + NADPH + H+ (R03443, EC 1.2.1.38). Catalysed by N-acetyl-gamma-glutamyl-phosphate reductase / acetylglutamate kinase: CORT_0A06960.
L-Ornithine <=> Putrescine. L-Ornithine <=> Putrescine + CO2 (R00670, EC 4.1.1.17). Catalysed by ornithine decarboxylase: CORT_0B11320.
N-Methylputrescine <=> 1-Methylpyrrolinium. N-Methylputrescine + Oxygen + H+ <=> 1-Methylpyrrolinium + Hydrogen peroxide + Ammonia (R04027, EC 1.4.3.21). Catalysed by primary-amine oxidase: CORT_0A10990, CORT_0B05660.
S-Adenosylmethioninamine + Putrescine <=> Spermidine. S-Adenosylmethioninamine + Putrescine <=> 5'-Methylthioadenosine + Spermidine (R01920, EC 2.5.1.16). Catalysed by spermidine synthase: CORT_0C06150.
sn-Glycerol 3-phosphate <=> Glycerone phosphate. sn-Glycerol 3-phosphate + NAD+ <=> Glycerone phosphate + NADH + H+ (R00842, EC 1.1.1.8). Catalysed by glycerol-3-phosphate dehydrogenase (NAD+): CORT_0C06540, CORT_0F02760.
